One subsystem of Rickettsia_prowazekii_str._Madrid_E_SEED_model (dengxiao01/model_contorl), a genome-scale metabolic model of Rickettsia prowazekii str. Madrid E: 3 reactions.
The model file names no subsystems; reactions are grouped by the subsystem or pathway that their identifiers have in BiGG, VMH, KEGG or MetaCyc, so a group may be only a fragment of its pathway.

1. mnxr105109c2c3
   PMF [extracellular region] + 4-hydroxybenzoate [extracellular region] ⇌ PMF [cytoplasm] + 4-hydroxybenzoate [cytoplasm]

2. mnxr96952c3c2, EC 3.6.3.4
   ATP [cytoplasm] + Cu(2+) [extracellular region] + H2O [cytoplasm] → H(+) [cytoplasm] + ADP [cytoplasm] + Cu(2+) [cytoplasm] + phosphate [cytoplasm]

Boundary reactions, extracellular region, both ways: Mn(2+).

Subsystem: Transport, Inner Membrane